Path2Models BMID000000142574: Glucosinolate biosynthesis
Organism: Alistipes finegoldii (strain DSM 17242 / JCM 16770 / AHN 2437 / CCUG 46020 / CIP 107999)
3 reactions and 1 gene.
The model assigns no subsystems; reactions are grouped by the KEGG pathway of their KEGG reaction, so a group may be only a fragment of its pathway. Arrows are two-way because the pipeline did not curate directions.

- 3-methyl-2-oxobutanoate + L-glutamate ⇌ L-valine zwitterion + 2-oxoglutarate in the intracellular. L-Valine:2-oxoglutarate aminotransferase (EC 2.6.1.42, 2.6.1.6), encoded by Alfi_1490.
- 2-oxoglutarate + L-isoleucine zwitterion ⇌ (S)-3-methyl-2-oxovalerate + L-glutamate in the intracellular. L-Isoleucine:2-oxoglutarate aminotransferase (EC 2.6.1.42, 2.6.1.67), encoded by Alfi_1490.
- 4-methyl-2-oxopentanoate + L-glutamate ⇌ L-leucine zwitterion + 2-oxoglutarate in the intracellular. L-Leucine:2-oxoglutarate aminotransferase (EC 2.6.1.42, 2.6.1.6, 2.6.1.67), encoded by Alfi_1490.